KBase model GCF_000019165.1: Fatty acid biosynthesis
Organism: Heliomicrobium modesticaldum Ice1
20 reactions and 11 genes.
The model file names no subsystems; reactions are grouped by the subsystem or pathway that their identifiers have in BiGG, VMH, KEGG or MetaCyc, so a group may be only a fragment of its pathway.

- ATP + H2CO3 + Holo-[carboxylase] ⇌ ADP + Phosphate + H+ + Carboxybiotin-carboxyl-carrier protein in the cytosol. biotin-carboxyl-carrier-protein:carbon-dioxide ligase (ADP-forming) (EC 6.3.4.14), encoded by HM1_RS05950 and HM1_RS02300.
- CoA + H+ + hexadecanoyl-acp ⇌ Palmitoyl-CoA + ACP in the cytosol. [Acyl-carrier-protein] acetyltransferase, encoded by HM1_RS09785.
- H+ + Malonyl-CoA + ACP ⇌ CoA + Malonyl-acyl-carrierprotein- in the cytosol. Malonyl-CoA:[acyl-carrier-protein] S-malonyltransferase (EC 2.3.1.39, 2.3.1.85, 2.3.1.86), encoded by HM1_RS09785.
- Butyryl-ACP + Malonyl-acyl-carrierprotein- → CO2 + 3-Oxohexanoyl-[acp] + ACP in the cytosol. butyryl-[acyl-carrier protein]:malonyl-[acyl-carrier-protein] C-acyltransferase (decarboxylating) (EC 2.3.1.179, 2.3.1.180, 2.3.1.41), encoded by HM1_RS09805 and HM1_RS09775 and HM1_RS01725.
- NADP + D-3-Hydroxyhexanoyl-[acp] ⇌ NADPH + 3-Oxohexanoyl-[acp] in the cytosol. (3R)-3-Hydroxyhexanoyl-[acyl-carrier-protein]:NADP+ oxidoreductase (EC 1.1.1.100, 2.3.1.85, 2.3.1.86), encoded by HM1_RS03300 and HM1_RS09790.
- Acetyl-CoA + ACP ⇌ CoA + Acetyl-ACP in the cytosol. acetyl-CoA:[acyl-carrier-protein] S-acetyltransferase (EC 2.3.1.179, 2.3.1.180, 2.3.1.38), encoded by HM1_RS09805 and HM1_RS09775 and HM1_RS01725.
- Malonyl-acyl-carrierprotein- + Acetyl-ACP → CO2 + Acetoacetyl-ACP + ACP in the cytosol. Acyl-[acyl-carrier-protein]:malonyl-[acyl-carrier-protein] C-acyltransferase (decarboxylating) (EC 2.3.1.179, 2.3.1.180, 2.3.1.41), encoded by HM1_RS09805 and HM1_RS09775 and HM1_RS01725.
- NADP + (R)-3-Hydroxybutanoyl-[acyl-carrier protein] ⇌ NADPH + Acetoacetyl-ACP in the cytosol. (3R)-3-Hydroxybutanoyl-[acyl-carrier protein]:NADP+ oxidoreductase (EC 1.1.1.100, 2.3.1.85, 2.3.1.86), encoded by HM1_RS03300 and HM1_RS09790.
- H+ + Hexanoyl-ACP + Malonyl-acyl-carrierprotein- → CO2 + 3-oxooctanoyl-acp + ACP in the cytosol. hexanoyl-[acyl-carrier protein]:malonyl-[acyl-carrier-protein] C-acyltransferase (decarboxylating) (EC 2.3.1.179, 2.3.1.180, 2.3.1.41), encoded by HM1_RS09805 and HM1_RS09775 and HM1_RS01725.
- NADP + (R)-3-Hydroxyoctanoyl-[acyl-carrier protein] ⇌ NADPH + H+ + 3-oxooctanoyl-acp in the cytosol. (3R)-3-Hydroxyoctanoyl-[acyl-carrier-protein]:NADP+ oxidoreductase (EC 1.1.1.100, 2.3.1.85, 2.3.1.86), encoded by HM1_RS03300 and HM1_RS09790.
- Decanoyl-ACP + Malonyl-acyl-carrierprotein- → CO2 + 3-oxododecanoyl-acp + ACP in the cytosol. Decanoyl-[acyl-carrier protein]:malonyl-[acyl-carrier-protein] C-acyltransferase (decarboxylating) (EC 2.3.1.179, 2.3.1.180, 2.3.1.41), encoded by HM1_RS09805 and HM1_RS09775 and HM1_RS01725.
- NADP + D-3-Hydroxydodecanoyl-[acp] ⇌ NADPH + 3-oxododecanoyl-acp in the cytosol. (3R)-3-Hydroxydodecanoyl-[acyl-carrier-protein]:NADP+ oxidoreductase (EC 1.1.1.100, 2.3.1.85, 2.3.1.86), encoded by HM1_RS03300 and HM1_RS09790.
- Dodecanoyl-ACP + Malonyl-acyl-carrierprotein- → CO2 + 3-oxotetradecanoyl-acp + ACP in the cytosol. dodecanoyl-[acyl-carrier-protein]:malonyl-[acyl-carrier-protein] C-acyltransferase (decarboxylating) (EC 2.3.1.179, 2.3.1.180, 2.3.1.41), encoded by HM1_RS09805 and HM1_RS09775 and HM1_RS01725.
- NADP + HMA ⇌ NADPH + 3-oxotetradecanoyl-acp in the cytosol. (3R)-3-Hydroxytetradecanoyl-[acyl-carrier-protein]:NADP+ oxidoreductase (EC 1.1.1.100, 2.3.1.85, 2.3.1.86), encoded by HM1_RS03300 and HM1_RS09790.
- Myristoyl-ACP + Malonyl-acyl-carrierprotein- → CO2 + 3-oxohexadecanoyl-acp + ACP in the cytosol. Tetradecanoyl-[acyl-carrier protein]:malonyl-[acyl-carrier-protein] C-acyltransferase (decarboxylating) (EC 2.3.1.179, 2.3.1.180, 2.3.1.41), encoded by HM1_RS09805 and HM1_RS09775 and HM1_RS01725.
- NADP + R-3-hydroxypalmitoyl-acyl-carrierprotein- ⇌ NADPH + 3-oxohexadecanoyl-acp in the cytosol. (3R)-3-Hydroxypalmitoyl-[acyl-carrier-protein]:NADP+ oxidoreductase (EC 1.1.1.100, 2.3.1.85, 2.3.1.86), encoded by HM1_RS03300 and HM1_RS09790.
- Octanoyl-ACP + Malonyl-acyl-carrierprotein- → CO2 + 3-oxodecanoyl-acp + ACP in the cytosol. Octanoyl-[acyl-carrier protein]:malonyl-[acyl-carrier-protein] C-acyltransferase (decarboxylating) (EC 2.3.1.179, 2.3.1.180, 2.3.1.41), encoded by HM1_RS09805 and HM1_RS09775 and HM1_RS01725.
- NADP + (R)-3-Hydroxydecanoyl-[acyl-carrier protein] ⇌ NADPH + H+ + 3-oxodecanoyl-acp in the cytosol. (3R)-3-Hydroxydecanoyl-[acyl-carrier-protein]:NADP+ oxidoreductase (EC 1.1.1.100, 2.3.1.85, 2.3.1.86), encoded by HM1_RS03300 and HM1_RS09790.
- ATP + CoA + hexadecenoate → PPi + AMP + Hexadecenoyl-CoA in the cytosol. fatty-acid--CoA ligase (hexadecenoate), peroxisomal, encoded by HM1_RS00335 and HM1_RS02690 and HM1_RS12660.
- ATP + CoA + Palmitate → PPi + AMP + H+ + Palmitoyl-CoA in the cytosol. Palmitate:CoA ligase (AMP-forming) (EC 6.2.1.3), encoded by HM1_RS00335 and HM1_RS02690 and HM1_RS12660.